One subsystem of AGORA2 Escherichia coli BCE032 MS 12, a genome-scale metabolic model of Escherichia coli BCE032 MS 12, version 2.01: 205 reactions and 70 genes (part 1 of 2).

- 2-Acyl-1-(1-Alkenyl)-Sn-Glycero-3-Phosphate + H2O <=> 1-Alkenyl-2-acylglycerol + 2 H+ + phosphate in the cytosol. 2-Acyl-1-(1-alkenyl)-sn-glycero-3-phosphate hydrolase, encoded by WP_001299673.1.
- 1-Alkenyl-2-acylglycerol + CDPcholine <=> Choline plasmalogen + CMP + H+ in the cytosol. CDPcholine:1-alkenyl-2-acylglycerol cholinephosphotransferase, encoded by WP_001355648.1.
- 1-alkyl-sn-glycerol 3-phosphate(1-) + Acetyl-CoA + H+ <=> 2-Acetyl-1-alkyl-sn-glycero-3-phosphate + CoA in the cytosol. Acetyl-CoA:1-alkyl-sn-glycero-3-phosphate 2-O-acetyltransferase, encoded by ECBCE032MS12_RS09390 or WP_000989428.1.
- 14-methyl-hexa-decanoyl-ACP + CoA <=> acyl carrier protein + fa12coa,Anteiso-C17:0 CoA Anteisoheptadecanoyl-CoA in the cytosol. 14-methyl-hexa-decanoyl-ACP[acyl-carrier-protein] transferase (EC 2.3.1.180), encoded by ECBCE032MS12_RS05855.
- 2-methylbutanoyl-CoA(4-) + acyl carrier protein <=> 2-methylbutanoyl-ACP,2-methylbutyryl-ACP + CoA in the cytosol. 2-methylbutanoyl-CoA[acyl-carrier-protein] transferase (EC 2.3.1.180), encoded by ECBCE032MS12_RS05855.
- 12-methyl-tetra-decanoyl-ACP + CoA <=> acyl carrier protein + fa4coa,Anteiso-C15:0 CoA Anteisopentadecanoyl-CoA in the cytosol. 12-methyl-tetra-decanoyl-ACP[acyl-carrier-protein] transferase (EC 2.3.1.180), encoded by ECBCE032MS12_RS05855.
- acyl carrier protein + isobutyryl-CoA(4-) <=> 2-methylpropionyl-ACP,isobutyryl-ACP + CoA in the cytosol. 2-methylpropionyl-CoA[acyl-carrier-protein] transferase (EC 2.3.1.180), encoded by ECBCE032MS12_RS05855.
- 14-methyl-pentadecanoyl-ACP + CoA <=> acyl carrier protein + fa6coa,Iso-C16:0 CoA Isohexadecanoyl-CoA in the cytosol. 14-methyl-pentadecanoyl-ACP[acyl-carrier-protein] transferase (EC 2.3.1.180), encoded by ECBCE032MS12_RS05855.
- 15-methyl-hexa-decanoyl-ACP + CoA <=> acyl carrier protein + fa11coa, Iso-C17:0 CoA Isoheptadecanoyl-CoA in the cytosol. 15-methyl-hexa-decanoyl-ACP[acyl-carrier-protein] transferase (EC 2.3.1.180), encoded by ECBCE032MS12_RS05855.
- 13-methyl-tetra-decanoyl-ACP + CoA <=> acyl carrier protein + fa3coa,Iso-C15:0 CoA Isopentadecanoyl-CoA in the cytosol. 13-methyl-tetra-decanoyl-ACP[acyl-carrier-protein] transferase (EC 2.3.1.180), encoded by ECBCE032MS12_RS05855.
- 12-methyl-tridecanoyl-ACP + CoA <=> acyl carrier protein + fa1coa,Iso-C14:0 CoA Isotetradecanoyl-CoA in the cytosol. 12-methyl-tridecanoyl-ACP[acyl-carrier-protein] transferase (EC 2.3.1.180), encoded by ECBCE032MS12_RS05855.
- acyl carrier protein + Isovaleryl-CoA <=> 3-methylbutanoyl-ACP,isovaleryl-ACP + CoA in the cytosol. 3-methylbutanoyl-CoA[acyl-carrier-protein] transferase (EC 2.3.1.180), encoded by ECBCE032MS12_RS05855.
- CoA + Palmitoyl-ACP (n-C16:0ACP) <=> acyl carrier protein + Palmitoyl-CoA (n-C16:0CoA) in the cytosol. hexadecanoyl-ACP[acyl-carrier-protein] transferase (EC 2.3.1.180), encoded by ECBCE032MS12_RS05855.
- CoA + Octadecanoyl-ACP (n-C18:0ACP) <=> acyl carrier protein + Stearoyl-CoA (n-C18:0CoA) in the cytosol. stearyl-ACP[acyl-carrier-protein] transferase (EC 2.3.1.180), encoded by ECBCE032MS12_RS05855.
- CoA + Myristoyl-ACP (n-C14:0ACP) <=> acyl carrier protein + Tetradecanoyl-CoA (n-C14:0CoA) in the cytosol. tetradecanoyl-ACP[acyl-carrier-protein] transferase (EC 2.3.1.180), encoded by ECBCE032MS12_RS05855.
- 1-tetradecanoyl-sn-glycerol 3-phosphate + Tetradecanoyl-CoA (n-C14:0CoA) => CoA + 1,2-ditetradecanoyl-sn-glycerol 3-phosphate in the cytosol. myristoyl-1-acylglycerol-3-phosphate O-acyltransferase (EC 2.3.1.51), encoded by ECBCE032MS12_RS16745 or WP_000965722.1.
- CTP + H+ + 1,2-ditetradecanoyl-sn-glycerol 3-phosphate => CDP-1,2-ditetradecanoylglycerol + Diphosphate in the cytosol. CDP-diacylglycerol synthetase (n-C14:0) (EC 2.7.7.41), encoded by WP_000922437.1 or ECBCE032MS12_RS00960.
- CDP-1,2-ditetradecanoylglycerol + H2O => CMP + 2 H+ + 1,2-ditetradecanoyl-sn-glycerol 3-phosphate in the cytosol. CDP-Diacylglycerol pyrophostatase (n-C14:0) (EC 3.6.1.26), encoded by ECBCE032MS12_RS21575.
- CDP-1,2-ditetradecanoylglycerol + Glycerol 3-phosphate => CMP + H+ + Phosphatidylglycerophosphate (ditetradecanoyl, n-C14:0) in the cytosol. Phosphatidylglycerol synthase (n-C14:0) (EC 2.7.8.5), encoded by ECBCE032MS12_RS10390 or WP_001160187.1.
- H2O + Phosphatidylglycerophosphate (ditetradecanoyl, n-C14:0) => Phosphatidylglycerol (ditetradecanoyl, n-C14:0) + phosphate in the cytosol. phosphatidylglycerol phosphate phosphatase (n-C14:0) (EC 3.1.3.27), encoded by (ECBCE032MS12_RS02250 or WP_000154068.1) or (WP_001256538.1 or ECBCE032MS12_RS07140).
- 2 Phosphatidylglycerol (ditetradecanoyl, n-C14:0) <=> cardiolipin (tetratetradecanoyl, n-C14:0) + Glycerol in the cytosol. myristoyl-cardiolipin synthase (EC 2.7.8.-), encoded by ECBCE032MS12_RS06755 or ECBCE032MS12_RS04210.
- 2 Phosphatidylglycerol (dihexadecanoyl, n-C16:0) <=> cardiolipin (tetrahexadecanoyl, n-C16:0) + Glycerol in the cytosol. palmitoyl-cardiolipin synthase (EC 2.7.8.-), encoded by ECBCE032MS12_RS04210 or ECBCE032MS12_RS06755.
- 2 Phosphatidylglycerol (dioctadecanoyl, n-C18:0) <=> cardiolipin (tetraoctadecanoyl, n-C18:0) + Glycerol in the cytosol. stearoyl-cardiolipin synthase (EC 2.7.8.-), encoded by ECBCE032MS12_RS04210 or ECBCE032MS12_RS06755.
- 2 Phosphatidylglycerol (12-methyl-tetradecanoyl, anteiso-C15) <=> cardiolipin (12-methyl-tetradecanoyl, anteiso-C15) + Glycerol in the cytosol. anteisopentadecanoyl-cardiolipin synthase (EC 2.7.8.-), encoded by ECBCE032MS12_RS06755 or ECBCE032MS12_RS04210.
- 2 Phosphatidylglycerol (14-methyl-hexadecanoyl, anteiso-C17) <=> cardiolipin (14-methyl-hexadecanoyl, anteiso-C17) + Glycerol in the cytosol. anteisoheptadecanoyl-cardiolipin synthase (EC 2.7.8.-), encoded by ECBCE032MS12_RS06755 or ECBCE032MS12_RS04210.
- 2 Phosphatidylglycerol (12-methyltridecanoyl, iso-C14) <=> cardiolipin (12-methyl-tridecanoyl, iso-C14) + Glycerol in the cytosol. isotetradecanoyl-cardiolipin synthase (EC 2.7.8.-), encoded by ECBCE032MS12_RS06755 or ECBCE032MS12_RS04210.
- 2 Phosphatidylglycerol (13-methyltetradecanoyl, iso-C15) <=> cardiolipin (13-methyl-tetradecanoyl, iso-C15) + Glycerol in the cytosol. isopentadecanoyl-cardiolipin synthase (EC 2.7.8.-), encoded by ECBCE032MS12_RS04210 or ECBCE032MS12_RS06755.
- 2 Phosphatidylglycerol (14-methylpentadecanoyl, iso-C16) <=> cardiolipin (14-methyl-pentadecanoyl, iso-C16) + Glycerol in the cytosol. isohexadecanoyl-cardiolipin synthase (EC 2.7.8.-), encoded by ECBCE032MS12_RS06755 or ECBCE032MS12_RS04210.
- 2 Phosphatidylglycerol (15-methyl-hexadecanoyl, iso-C17) <=> cardiolipin (15-methyl-hexadecanoyl, iso-C17) + Glycerol in the cytosol. isoheptadecanoyl-cardiolipin synthase (EC 2.7.8.-), encoded by ECBCE032MS12_RS06755 or ECBCE032MS12_RS04210.
- Glycerol + NAD+ => glycerone + H+ + NADH in the cytosol. Glycerol dehydrogenase (EC 1.1.1.6), encoded by (WP_000374004.1 or ECBCE032MS12_RS03055 or ECBCE032MS12_RS21730) or (ECBCE032MS12_RS03055 or WP_000374004.1 or ECBCE032MS12_RS21730).
- ATP + Glycerol => ADP + Glycerol 3-phosphate + H+ in the cytosol. Glycerol Kinase (EC 2.7.1.30), encoded by WP_000136788.1 or ECBCE032MS12_RS21615.
- Dodecanoyl-ACP (n-C12:0ACP) + Glycerol 3-phosphate => 1-acyl-sn-glycerol 3-phosphate(2-) + acyl carrier protein in the cytosol. glycerol-3-phosphate acyltransferase (C12:0) (EC 2.3.1.15), encoded by (ECBCE032MS12_RS22265 or WP_001272796.1) or (ECBCE032MS12_RS16960 and ECBCE032MS12_RS05845).
- 1-acyl-sn-glycerol 3-phosphate(2-) + Dodecanoyl-ACP (n-C12:0ACP) => acyl carrier protein + 1,2-didodecanoyl-sn-glycerol 3-phosphate in the cytosol. 1-tetradecanoyl-sn-glycerol 3-phosphate O-acyltransferase (n-C12:0) (EC 2.3.1.51), encoded by WP_000965722.1 or ECBCE032MS12_RS16745.
- CTP + H+ + 1,2-didodecanoyl-sn-glycerol 3-phosphate => CDP-1,2-didodecanoylglycerol + Diphosphate in the cytosol. CDP-diacylglycerol synthetase (n-C12:0) (EC 2.7.7.41), encoded by ECBCE032MS12_RS00960 or WP_000922437.1.
- CDP-1,2-didodecanoylglycerol + H2O => CMP + 2 H+ + 1,2-didodecanoyl-sn-glycerol 3-phosphate in the cytosol. CDP-Diacylglycerol pyrophostatase (n-C12:0) (EC 3.6.1.26), encoded by ECBCE032MS12_RS21575.
- CDP-1,2-didodecanoylglycerol + Glycerol 3-phosphate => CMP + H+ + Phosphatidylglycerophosphate (didodecanoyl, n-C12:0) in the cytosol. Phosphatidylglycerol synthase (n-C12:0) (EC 2.7.8.5), encoded by ECBCE032MS12_RS10390 or WP_001160187.1.
- H2O + Phosphatidylglycerophosphate (didodecanoyl, n-C12:0) => Phosphatidylglycerol (didodecanoyl, n-C12:0) + phosphate in the cytosol. phosphatidylglycerol phosphate phosphatase (n-C14:0) (EC 3.1.3.27), encoded by (ECBCE032MS12_RS02250 or WP_000154068.1) or (WP_001256538.1 or ECBCE032MS12_RS07140).
- CDP-1,2-didodecanoylglycerol + L-serine => CMP + H+ + phosphatidylserine (didodecanoyl, n-C12:0) in the cytosol. Phosphatidylserine syntase (n-C12:0) (EC 2.7.8.8), encoded by ECBCE032MS12_RS13915.
- H+ + phosphatidylserine (didodecanoyl, n-C12:0) => CO2 + phosphatidylethanolamine (didodecanoyl, n-C12:0) in the cytosol. Phosphatidylserine decarboxylase (n-C12:0) (EC 4.1.1.65), encoded by ECBCE032MS12_RS22885.
- 1-acyl-sn-glycerol 3-phosphate(2-) + H2O => laurate + Glycerol 3-phosphate + H+ in the cytosol. Lysophospholipase L1 (2-acylglycerophosphotidate, n-C12:0) (EC 3.1.1.5), encoded by WP_000487640.1 or ECBCE032MS12_RS21105.
- Glycerol 3-phosphate + Myristoyl-ACP (n-C14:0ACP) => 1-tetradecanoyl-sn-glycerol 3-phosphate + acyl carrier protein in the cytosol. glycerol-3-phosphate acyltransferase (C14:0) (EC 2.3.1.15), encoded by (WP_001272796.1 or ECBCE032MS12_RS22265) or (ECBCE032MS12_RS05845 and ECBCE032MS12_RS16960).
- 1-tetradecanoyl-sn-glycerol 3-phosphate + Myristoyl-ACP (n-C14:0ACP) => acyl carrier protein + 1,2-ditetradecanoyl-sn-glycerol 3-phosphate in the cytosol. 1-tetradecanoyl-sn-glycerol 3-phosphate O-acyltransferase (n-C14:0) (EC 2.3.1.51), encoded by ECBCE032MS12_RS16745 or WP_000965722.1.
- 1-tetradecanoyl-sn-glycerol 3-phosphate + H2O => Glycerol 3-phosphate + H+ + tetradecanoate (n-C14:0) in the cytosol. Lysophospholipase L1 (2-acylglycerophosphotidate, n-C14:0) (EC 3.1.1.5), encoded by WP_000487640.1 or ECBCE032MS12_RS21105.
- Glycerol 3-phosphate + cis-tetradec-7-enoyl-[acyl-carrier protein] (n-C14:1) => 1-tetradec-7-enoyl-sn-glycerol 3-phosphate + acyl carrier protein in the cytosol. glycerol-3-phosphate acyltransferase (C14:1) (EC 2.3.1.15), encoded by (ECBCE032MS12_RS22265 or WP_001272796.1) or (ECBCE032MS12_RS16960 and ECBCE032MS12_RS05845).
- 1-tetradec-7-enoyl-sn-glycerol 3-phosphate + cis-tetradec-7-enoyl-[acyl-carrier protein] (n-C14:1) => acyl carrier protein + 1,2-ditetradec-7-enoyl-sn-glycerol 3-phosphate in the cytosol. 1-tetradec-7-enoyl-sn-glycerol 3-phosphate O-acyltransferase (n-C14:1) (EC 2.3.1.51), encoded by WP_000965722.1 or ECBCE032MS12_RS16745.
- CTP + H+ + 1,2-ditetradec-7-enoyl-sn-glycerol 3-phosphate => CDP-1,2-ditetradec-7-enoylglycerol + Diphosphate in the cytosol. CDP-diacylglycerol synthetase (n-C14:1) (EC 2.7.7.41), encoded by ECBCE032MS12_RS00960 or WP_000922437.1.
- CDP-1,2-ditetradec-7-enoylglycerol + H2O => CMP + 2 H+ + 1,2-ditetradec-7-enoyl-sn-glycerol 3-phosphate in the cytosol. CDP-Diacylglycerol pyrophostatase (n-C14:1) (EC 3.6.1.26), encoded by ECBCE032MS12_RS21575.
- CDP-1,2-ditetradec-7-enoylglycerol + Glycerol 3-phosphate => CMP + H+ + Phosphatidylglycerophosphate (ditetradec-7-enoyl, n-C14:1) in the cytosol. Phosphatidylglycerol synthase (n-C14:1) (EC 2.7.8.5), encoded by WP_001160187.1 or ECBCE032MS12_RS10390.
- H2O + Phosphatidylglycerophosphate (ditetradec-7-enoyl, n-C14:1) => Phosphatidylglycerol (ditetradec-7-enoyl, n-C14:1) + phosphate in the cytosol. phosphatidylglycerol phosphate phosphatase (n-C14:1) (EC 3.1.3.27), encoded by (ECBCE032MS12_RS02250 or WP_000154068.1) or (WP_001256538.1 or ECBCE032MS12_RS07140).
- CDP-1,2-ditetradec-7-enoylglycerol + L-serine => CMP + H+ + phosphatidylserine (ditetradec-7-enoyl, n-C14:1) in the cytosol. Phosphatidylserine syntase (n-C14:1) (EC 2.7.8.8), encoded by ECBCE032MS12_RS13915.
- H+ + phosphatidylserine (ditetradec-7-enoyl, n-C14:1) => CO2 + phosphatidylethanolamine (ditetradec-7-enoyl, n-C14:1) in the cytosol. Phosphatidylserine decarboxylase (n-C14:1) (EC 4.1.1.65), encoded by ECBCE032MS12_RS22885.
- 1-tetradec-7-enoyl-sn-glycerol 3-phosphate + H2O => Glycerol 3-phosphate + H+ + tetradecenoate (n-C14:1) in the cytosol. Lysophospholipase L1 (2-acylglycerophosphotidate, n-C14:1) (EC 3.1.1.5), encoded by ECBCE032MS12_RS21105 or WP_000487640.1.
- Glycerol 3-phosphate + Palmitoyl-ACP (n-C16:0ACP) => 1-hexadecanoyl-sn-glycerol 3-phosphate + acyl carrier protein in the cytosol. glycerol-3-phosphate acyltransferase (C16:0) (EC 2.3.1.15), encoded by (ECBCE032MS12_RS22265 or WP_001272796.1) or (ECBCE032MS12_RS16960 and ECBCE032MS12_RS05845).
- 1-hexadecanoyl-sn-glycerol 3-phosphate + Palmitoyl-CoA (n-C16:0CoA) => CoA + 1,2-dihexadecanoyl-sn-glycerol 3-phosphate in the cytosol. palmitoyl-1-acylglycerol-3-phosphate O-acyltransferase (EC 2.3.1.51), encoded by WP_000965722.1 or ECBCE032MS12_RS16745.
- CTP + H+ + 1,2-dihexadecanoyl-sn-glycerol 3-phosphate => CDP-1,2-dihexadecanoylglycerol + Diphosphate in the cytosol. CDP-diacylglycerol synthetase (n-C16:0) (EC 2.7.7.41), encoded by ECBCE032MS12_RS00960 or WP_000922437.1.
- CDP-1,2-dihexadecanoylglycerol + H2O => CMP + 2 H+ + 1,2-dihexadecanoyl-sn-glycerol 3-phosphate in the cytosol. CDP-Diacylglycerol pyrophostatase (n-C16:0) (EC 3.6.1.26), encoded by ECBCE032MS12_RS21575.
- CDP-1,2-dihexadecanoylglycerol + Glycerol 3-phosphate => CMP + H+ + Phosphatidylglycerophosphate (dihexadecanoyl, n-C16:0) in the cytosol. Phosphatidylglycerol synthase (n-C16:0) (EC 2.7.8.5), encoded by ECBCE032MS12_RS10390 or WP_001160187.1.
- H2O + Phosphatidylglycerophosphate (dihexadecanoyl, n-C16:0) => Phosphatidylglycerol (dihexadecanoyl, n-C16:0) + phosphate in the cytosol. phosphatidylglycerol phosphate phosphatase (n-C16:0) (EC 3.1.3.27), encoded by (ECBCE032MS12_RS02250 or WP_000154068.1) or (ECBCE032MS12_RS07140 or WP_001256538.1).
- CDP-1,2-dihexadecanoylglycerol + L-serine => CMP + H+ + phosphatidylserine (dihexadecanoyl, n-C16:0) in the cytosol. Phosphatidylserine syntase (n-C16:0) (EC 2.7.8.8), encoded by ECBCE032MS12_RS13915.
- H+ + phosphatidylserine (dihexadecanoyl, n-C16:0) => CO2 + phosphatidylethanolamine (dihexadecanoyl, n-C16:0) in the cytosol. Phosphatidylserine decarboxylase (n-C16:0) (EC 4.1.1.65), encoded by ECBCE032MS12_RS22885.
- 1-hexadecanoyl-sn-glycerol 3-phosphate + Palmitoyl-ACP (n-C16:0ACP) => acyl carrier protein + 1,2-dihexadecanoyl-sn-glycerol 3-phosphate in the cytosol. 1-hexadecanoyl-sn-glycerol 3-phosphate O-acyltransferase (n-C16:0) (EC 2.3.1.51), encoded by WP_000965722.1 or ECBCE032MS12_RS16745.
- 1-hexadecanoyl-sn-glycerol 3-phosphate + H2O => Glycerol 3-phosphate + H+ + Hexadecanoate (n-C16:0) in the cytosol. Lysophospholipase L1 (2-acylglycerophosphotidate, n-C16:0) (EC 3.1.1.5), encoded by WP_000487640.1 or ECBCE032MS12_RS21105.
- Glycerol 3-phosphate + cis-hexadec-9-enoyl-[acyl-carrier protein] (n-C16:1) => 1-hexadec-9-enoyl-sn-glycerol 3-phosphate + acyl carrier protein in the cytosol. glycerol-3-phosphate acyltransferase (C16:1) (EC 2.3.1.15), encoded by (WP_001272796.1 or ECBCE032MS12_RS22265) or (ECBCE032MS12_RS16960 and ECBCE032MS12_RS05845).
- 1-hexadec-9-enoyl-sn-glycerol 3-phosphate + cis-hexadec-9-enoyl-[acyl-carrier protein] (n-C16:1) => acyl carrier protein + 1,2-dihexadec-9-enoyl-sn-glycerol 3-phosphate in the cytosol. 1-hexadec-7-enoyl-sn-glycerol 3-phosphate O-acyltransferase (n-C16:1) (EC 2.3.1.51), encoded by ECBCE032MS12_RS16745 or WP_000965722.1.
- CTP + H+ + 1,2-dihexadec-9-enoyl-sn-glycerol 3-phosphate => CDP-1,2-dihexadec-9-enoylglycerol + Diphosphate in the cytosol. CDP-diacylglycerol synthetase (n-C16:1) (EC 2.7.7.41), encoded by WP_000922437.1 or ECBCE032MS12_RS00960.
- CDP-1,2-dihexadec-9-enoylglycerol + H2O => CMP + 2 H+ + 1,2-dihexadec-9-enoyl-sn-glycerol 3-phosphate in the cytosol. CDP-Diacylglycerol pyrophostatase (n-C16:1) (EC 3.6.1.26), encoded by ECBCE032MS12_RS21575.
- CDP-1,2-dihexadec-9-enoylglycerol + Glycerol 3-phosphate => CMP + H+ + Phosphatidylglycerophosphate (dihexadec-9-enoyl, n-C16:1) in the cytosol. Phosphatidylglycerol synthase (n-C16:1) (EC 2.7.8.5), encoded by ECBCE032MS12_RS10390 or WP_001160187.1.
- H2O + Phosphatidylglycerophosphate (dihexadec-9-enoyl, n-C16:1) => Phosphatidylglycerol (dihexadec-9-enoyl, n-C16:1) + phosphate in the cytosol. phosphatidylglycerol phosphate phosphatase (n-C16:1) (EC 3.1.3.27), encoded by (WP_000154068.1 or ECBCE032MS12_RS02250) or (WP_001256538.1 or ECBCE032MS12_RS07140).
- CDP-1,2-dihexadec-9-enoylglycerol + L-serine => CMP + H+ + phosphatidylserine (dihexadec-9-enoyl, n-C16:1) in the cytosol. Phosphatidylserine syntase (n-C16:1) (EC 2.7.8.8), encoded by ECBCE032MS12_RS13915.
- H+ + phosphatidylserine (dihexadec-9-enoyl, n-C16:1) => CO2 + phosphatidylethanolamine (dihexadec-9enoyl, n-C16:1) in the cytosol. Phosphatidylserine decarboxylase (n-C16:1) (EC 4.1.1.65), encoded by ECBCE032MS12_RS22885.
- 1-hexadec-9-enoyl-sn-glycerol 3-phosphate + H2O => Glycerol 3-phosphate + H+ + Hexadecenoate (n-C16:1) in the cytosol. Lysophospholipase L1 (2-acylglycerophosphotidate, n-C16:1) (EC 3.1.1.5), encoded by WP_000487640.1 or ECBCE032MS12_RS21105.
- Glycerol 3-phosphate + Octadecanoyl-ACP (n-C18:0ACP) => 1-octadecanoyl-sn-glycerol 3-phosphate + acyl carrier protein in the cytosol. glycerol-3-phosphate acyltransferase (C18:0) (EC 2.3.1.15), encoded by (WP_001272796.1 or ECBCE032MS12_RS22265) or (ECBCE032MS12_RS05845 and ECBCE032MS12_RS16960).
- 1-octadecanoyl-sn-glycerol 3-phosphate + Stearoyl-CoA (n-C18:0CoA) => CoA + 1,2-dioctadecanoyl-sn-glycerol 3-phosphate in the cytosol. stearoyl-1-acylglycerol-3-phosphate O-acyltransferase (EC 2.3.1.51), encoded by ECBCE032MS12_RS16745 or WP_000965722.1.
- CTP + H+ + 1,2-dioctadecanoyl-sn-glycerol 3-phosphate => CDP-1,2-dioctadecanoylglycerol + Diphosphate in the cytosol. CDP-diacylglycerol synthetase (n-C18:0) (EC 2.7.7.41), encoded by ECBCE032MS12_RS00960 or WP_000922437.1.
- CDP-1,2-dioctadecanoylglycerol + H2O => CMP + 2 H+ + 1,2-dioctadecanoyl-sn-glycerol 3-phosphate in the cytosol. CDP-Diacylglycerol pyrophostatase (n-C18:0) (EC 3.6.1.26), encoded by ECBCE032MS12_RS21575.
- CDP-1,2-dioctadecanoylglycerol + Glycerol 3-phosphate => CMP + H+ + Phosphatidylglycerophosphate (dioctadecanoyl, n-C18:0) in the cytosol. Phosphatidylglycerol synthase (n-C18:0) (EC 2.7.8.5), encoded by WP_001160187.1 or ECBCE032MS12_RS10390.
- H2O + Phosphatidylglycerophosphate (dioctadecanoyl, n-C18:0) => Phosphatidylglycerol (dioctadecanoyl, n-C18:0) + phosphate in the cytosol. phosphatidylglycerol phosphate phosphatase (n-C18:0) (EC 3.1.3.27), encoded by (ECBCE032MS12_RS02250 or WP_000154068.1) or (ECBCE032MS12_RS07140 or WP_001256538.1).
- CDP-1,2-dioctadecanoylglycerol + L-serine => CMP + H+ + phosphatidylserine (dioctadecanoyl, n-C18:0) in the cytosol. Phosphatidylserine syntase (n-C18:0) (EC 2.7.8.8), encoded by ECBCE032MS12_RS13915.
- H+ + phosphatidylserine (dioctadecanoyl, n-C18:0) => CO2 + phosphatidylethanolamine (dioctadecanoyl, n-C18:0) in the cytosol. Phosphatidylserine decarboxylase (n-C18:0) (EC 4.1.1.65), encoded by ECBCE032MS12_RS22885.
- 1-octadecanoyl-sn-glycerol 3-phosphate + Octadecanoyl-ACP (n-C18:0ACP) => acyl carrier protein + 1,2-dioctadecanoyl-sn-glycerol 3-phosphate in the cytosol. 1-octadecanoyl-sn-glycerol 3-phosphate O-acyltransferase (n-C18:0) (EC 2.3.1.51), encoded by ECBCE032MS12_RS16745 or WP_000965722.1.
- 1-octadecanoyl-sn-glycerol 3-phosphate + H2O => Glycerol 3-phosphate + H+ + octadecanoate (n-C18:0) in the cytosol. Lysophospholipase L1 (2-acylglycerophosphotidate, n-C18:0) (EC 3.1.1.5), encoded by ECBCE032MS12_RS21105 or WP_000487640.1.
- Glycerol 3-phosphate + cis-octadec-11-enoyl-[acyl-carrier protein] (n-C18:1) => 1-octadec-11-enoyl-sn-glycerol 3-phosphate + acyl carrier protein in the cytosol. glycerol-3-phosphate acyltransferase (C18:1) (EC 2.3.1.15), encoded by (ECBCE032MS12_RS22265 or WP_001272796.1) or (ECBCE032MS12_RS16960 and ECBCE032MS12_RS05845).
- 1-octadec-11-enoyl-sn-glycerol 3-phosphate + cis-octadec-11-enoyl-[acyl-carrier protein] (n-C18:1) => acyl carrier protein + 1,2-dioctadec-11-enoyl-sn-glycerol 3-phosphate in the cytosol. 1-octadec-7-enoyl-sn-glycerol 3-phosphate O-acyltransferase (n-C18:1) (EC 2.3.1.51), encoded by ECBCE032MS12_RS16745 or WP_000965722.1.
- CTP + H+ + 1,2-dioctadec-11-enoyl-sn-glycerol 3-phosphate => CDP-1,2-dioctadec-11-enoylglycerol + Diphosphate in the cytosol. CDP-diacylglycerol synthetase (n-C18:1) (EC 2.7.7.41), encoded by WP_000922437.1 or ECBCE032MS12_RS00960.
- CDP-1,2-dioctadec-11-enoylglycerol + H2O => CMP + 2 H+ + 1,2-dioctadec-11-enoyl-sn-glycerol 3-phosphate in the cytosol. CDP-Diacylglycerol pyrophostatase (n-C18:1) (EC 3.6.1.26), encoded by ECBCE032MS12_RS21575.
- CDP-1,2-dioctadec-11-enoylglycerol + Glycerol 3-phosphate => CMP + H+ + Phosphatidylglycerophosphate (dioctadec-11-enoyl, n-C18:1) in the cytosol. Phosphatidylglycerol synthase (n-C18:1) (EC 2.7.8.5), encoded by ECBCE032MS12_RS10390 or WP_001160187.1.
- H2O + Phosphatidylglycerophosphate (dioctadec-11-enoyl, n-C18:1) => Phosphatidylglycerol (dioctadec-11-enoyl, n-C18:1) + phosphate in the cytosol. phosphatidylglycerol phosphate phosphatase (n-C18:1) (EC 3.1.3.27), encoded by (WP_000154068.1 or ECBCE032MS12_RS02250) or (ECBCE032MS12_RS07140 or WP_001256538.1).
- CDP-1,2-dioctadec-11-enoylglycerol + L-serine => CMP + H+ + phosphatidylserine (dioctadec-11-enoyl, n-C18:1) in the cytosol. Phosphatidylserine syntase (n-C18:1) (EC 2.7.8.8), encoded by ECBCE032MS12_RS13915.
- H+ + phosphatidylserine (dioctadec-11-enoyl, n-C18:1) => CO2 + phosphatidylethanolamine (dioctadec-11-enoyl, n-C18:1) in the cytosol. Phosphatidylserine decarboxylase (n-C18:1) (EC 4.1.1.65), encoded by ECBCE032MS12_RS22885.
- 1-octadec-11-enoyl-sn-glycerol 3-phosphate + H2O => Glycerol 3-phosphate + H+ + octadecenoate (n-C18:1) in the cytosol. Lysophospholipase L1 (2-acylglycerophosphotidate, n-C18:1) (EC 3.1.1.5), encoded by ECBCE032MS12_RS21105 or WP_000487640.1.
- fa4coa,Anteiso-C15:0 CoA Anteisopentadecanoyl-CoA + Glycerol 3-phosphate + H+ => 1-anteisopentadecanoyl-sn-glycerol 3-phosphate (12-methyl-tetradecanoyl, anteiso-C15) + CoA in the cytosol. anteisopentadecanoyl-glycerol-3-phosphate O-acyltransferase (EC 2.3.1.15), encoded by (WP_001272796.1 or ECBCE032MS12_RS22265) or (ECBCE032MS12_RS05845 and ECBCE032MS12_RS16960).
- 1-anteisopentadecanoyl-sn-glycerol 3-phosphate (12-methyl-tetradecanoyl, anteiso-C15) + fa4coa,Anteiso-C15:0 CoA Anteisopentadecanoyl-CoA => CoA + H+ + 1,2-dianteisopentadecanoyl-sn-glycerol 3-phosphate (12-methyl-tetradecanoyl, anteiso-C15) in the cytosol. anteisopentadecanoyl-1-acylglycerol-3-phosphate O-acyltransferase (EC 2.3.1.51), encoded by ECBCE032MS12_RS16745 or WP_000965722.1.
- CTP + H+ + 1,2-dianteisopentadecanoyl-sn-glycerol 3-phosphate (12-methyl-tetradecanoyl, anteiso-C15) => CDP-1,2-dianteisopentadecanoylglycerol (12-methyl-tetradecanoyl, anteiso-C15) + Diphosphate in the cytosol. anteisopentadecanoyl-phosphatidate cytidylyltransferase (EC 2.7.7.41), encoded by ECBCE032MS12_RS00960 or WP_000922437.1.
- CDP-1,2-dianteisopentadecanoylglycerol (12-methyl-tetradecanoyl, anteiso-C15) + Glycerol 3-phosphate => CMP + H+ + Phosphatidylglycerophosphate (12-methyl-tetradecanoyl, anteiso-C15) in the cytosol. anteisopentadecanoyl-CDPdiacylglycerolsn-glycerol-3-phosphate 3-phosphatidyltransferase (EC 2.7.8.5), encoded by WP_001160187.1 or ECBCE032MS12_RS10390.
- H2O + Phosphatidylglycerophosphate (12-methyl-tetradecanoyl, anteiso-C15) => Phosphatidylglycerol (12-methyl-tetradecanoyl, anteiso-C15) + phosphate in the cytosol. anteisopentadecanoyl-Phosphatidylglycerophosphate phosphohydrolase (EC 3.1.3.27), encoded by (ECBCE032MS12_RS02250 or WP_000154068.1) or (ECBCE032MS12_RS07140 or WP_001256538.1).
- CDP-1,2-dianteisopentadecanoylglycerol (12-methyl-tetradecanoyl, anteiso-C15) + L-serine => CMP + H+ + Phosphatidylserine (12-methyl-tetradecanoyl, anteiso-C15) in the cytosol. anteisopentadecanoyl-CDPdiacylglycerol-serine O-phosphatidyltransferase (EC 2.7.8.8), encoded by ECBCE032MS12_RS13915.
- H+ + Phosphatidylserine (12-methyl-tetradecanoyl, anteiso-C15) => CO2 + Phosphatidylethanolamine (12-methyl-tetradecanoyl, anteiso-C15) in the cytosol. anteisopentadecanoyl-phosphatidylserine decarboxylase (EC 4.1.1.65), encoded by ECBCE032MS12_RS22885.
- fa12coa,Anteiso-C17:0 CoA Anteisoheptadecanoyl-CoA + Glycerol 3-phosphate => 1-anteisoheptadecanoyl-sn-glycerol 3-phosphate (14-methyl-hexadecanoyl, anteiso-C17) + CoA in the cytosol. anteisoheptadecanoyl-glycerol-3-phosphate O-acyltransferase (EC 2.3.1.15), encoded by (WP_001272796.1 or ECBCE032MS12_RS22265) or (ECBCE032MS12_RS05845 and ECBCE032MS12_RS16960).
- 1-anteisoheptadecanoyl-sn-glycerol 3-phosphate (14-methyl-hexadecanoyl, anteiso-C17) + fa12coa,Anteiso-C17:0 CoA Anteisoheptadecanoyl-CoA => CoA + 1,2-dianteisoheptadecanoyl-sn-glycerol 3-phosphate (14-methyl-hexadecanoyl, anteiso-C17) in the cytosol. anteisoheptadecanoyl-1-acylglycerol-3-phosphate O-acyltransferase (EC 2.3.1.51), encoded by WP_000965722.1 or ECBCE032MS12_RS16745.
- CTP + H+ + 1,2-dianteisoheptadecanoyl-sn-glycerol 3-phosphate (14-methyl-hexadecanoyl, anteiso-C17) => CDP-1,2-dianteisoheptadecanoylglycerol (14-methyl-hexadecanoyl, anteiso-C17) + Diphosphate in the cytosol. anteisoheptadecanoyl-phosphatidate cytidylyltransferase (EC 2.7.7.41), encoded by WP_000922437.1 or ECBCE032MS12_RS00960.
- CDP-1,2-dianteisoheptadecanoylglycerol (14-methyl-hexadecanoyl, anteiso-C17) + Glycerol 3-phosphate => CMP + H+ + Phosphatidylglycerophosphate (14-methyl-hexadecanoyl, anteiso-C17) in the cytosol. anteisoheptadecanoyl-CDPdiacylglycerolsn-glycerol-3-phosphate 3-phosphatidyltransferase (EC 2.7.8.5), encoded by WP_001160187.1 or ECBCE032MS12_RS10390.
- H2O + Phosphatidylglycerophosphate (14-methyl-hexadecanoyl, anteiso-C17) => Phosphatidylglycerol (14-methyl-hexadecanoyl, anteiso-C17) + phosphate in the cytosol. anteisoheptadecanoyl-Phosphatidylglycerophosphate phosphohydrolase (EC 3.1.3.27), encoded by (WP_000154068.1 or ECBCE032MS12_RS02250) or (ECBCE032MS12_RS07140 or WP_001256538.1).
- CDP-1,2-dianteisoheptadecanoylglycerol (14-methyl-hexadecanoyl, anteiso-C17) + L-serine => CMP + H+ + Phosphatidylserine (14-methyl-hexadecanoyl, anteiso-C17) in the cytosol. anteisoheptadecanoyl-CDPdiacylglycerol-serine O-phosphatidyltransferase (EC 2.7.8.8), encoded by ECBCE032MS12_RS13915.
- H+ + Phosphatidylserine (14-methyl-hexadecanoyl, anteiso-C17) => CO2 + Phosphatidylethanolamine (14-methyl-hexadecanoyl, anteiso-C17) in the cytosol. anteisoheptadecanoyl-phosphatidylserine decarboxylase (EC 4.1.1.65), encoded by ECBCE032MS12_RS22885.

Subsystem: Glycerophospholipid metabolism